One subsystem of mbry_add_bio_from_modelseed (xinlia/BuildGEM), a genome-scale metabolic model of Methylocystis bryophila: 7 reactions.
The model file names no subsystems; reactions are grouped by the subsystem or pathway that their identifiers have in BiGG, VMH, KEGG or MetaCyc, so a group may be only a fragment of its pathway.

1. 3-hydroxy-5-methylhex-4-enoyl-CoA hydro-lyase, EC 4.2.1.-, 4.2.1.17
   (2E)-5-Methylhexa-2,4-dienoyl-CoA + H2O -> 3-Hydroxy-5-methylhex-4-enoyl-CoA  (cytosol)

2. 3-hydroxy-5-methylhex-4-enoyl-CoA:NAD+ oxidoreductase, EC 1.1.1.35
   3-Hydroxy-5-methylhex-4-enoyl-CoA + NAD -> 5-Methyl-3-oxo-4-hexenoyl-CoA + NADH + H+  (cytosol)

3. alcohol dehydrogenase [NAD(P)+], EC 1.1.1.71
   beta-Citronellol + NAD -> NADH + H+ + (R)-(+)-Citronellal  (cytosol)

4. rxn07876, EC 1.2.1.-
   (R)-(+)-Citronellal + H2O + NAD -> Citronellate + NADH + 2 H+  (cytosol)

5. 3-hydroxy-3-(4-methylpent-3-en-1-yl)glutaryl-CoA acetate-lyase (7-methyl-3-oxooct-6-enoyl-CoA-forming), EC 4.1.3.26, 4.1.3.4
   3-Hydroxy-3-(4-methylpent-3-en-1-yl)glutaryl-CoA -> 7-Methyl-3-oxo-6-octenoyl-CoA + Acetate  (cytosol)

6. alcohol dehydrogenase [NAD(P)+], EC 1.1.1.71
   (-)-Citronellol + NAD -> NADH + H+ + (S)-(-)-Citronellal  (cytosol)

7. rxn07885, EC 1.2.1.-
   (S)-(-)-Citronellal + H2O + NAD -> NADH + 2 H+ + Citronellate  (cytosol)

Subsystem: Geraniol degradation